Pathway: Ascorbate and aldarate metabolism - Cutibacterium acnes 6609
KEGG pathway pcn00053
Organism: Cutibacterium acnes 6609 (Prokaryotes > Bacteria > Actinomycetota > Cutibacterium)
The steps and any description are KEGG's general ones. This genome's genes are matched to them by orthology.
Class: Metabolism > Carbohydrate metabolism

Ascorbate degradation, ascorbate => D-xylulose-5P (module M00550, partly present):
1) Ascorbate => L-Ascorbate 6-phosphate. Protein N(pi)-phospho-L-histidine + Ascorbate <=> Protein histidine + L-Ascorbate 6-phosphate (R07671, EC 2.7.1.194). Catalysed by ascorbate PTS system EIIA or EIIAB component: TIB1ST10_02275; ascorbate PTS system EIIC component: ulaA (TIB1ST10_02270).
2) L-Ascorbate 6-phosphate => 3-Dehydro-L-gulonate 6-phosphate. Reaction R07677. No gene is listed for this step.
3) 3-Dehydro-L-gulonate 6-phosphate => L-Xylulose 5-phosphate. 3-Dehydro-L-gulonate 6-phosphate + H+ <=> L-Xylulose 5-phosphate + CO2 (R07125, EC 4.1.1.85). Catalysed by 3-dehydro-L-gulonate-6-phosphate decarboxylase: ulaD (TIB1ST10_04550).
4) L-Xylulose 5-phosphate => L-Ribulose 5-phosphate. L-Ribulose 5-phosphate <=> L-Xylulose 5-phosphate (R03244, EC 5.1.3.22). Catalysed by L-ribulose-5-phosphate 3-epimerase: TIB1ST10_04555.
5) L-Ribulose 5-phosphate <=> D-Xylulose 5-phosphate (R05850, EC 5.1.3.4). Catalysed by L-ribulose-5-phosphate 4-epimerase: TIB1ST10_04560, TIB1ST10_11840.

Further reactions:
UDP-glucose => UDP-glucuronate. UDP-glucose + H2O + 2 NAD+ <=> UDP-glucuronate + 2 NADH + 2 H+ (R00286, EC 1.1.1.22). Catalysed by UDPglucose 6-dehydrogenase: TIB1ST10_03060.
beta-D-Glucuronoside => D-Glucuronate. H2O + beta-D-Glucuronoside <=> D-Glucuronate + Alcohol (R01478, EC 3.2.1.31). Catalysed by beta-glucuronidase: TIB1ST10_11880.
